Peptidoglycan biosynthesis in Pseudomonas fluorescens
Subsystem of Pseudomonas_fluorescens_SBW25_SEED_model (auz107/DS_Lab), a genome-scale metabolic model of Pseudomonas fluorescens. It holds 6 reactions and 5 genes.
The model file names no subsystems; reactions are grouped by the subsystem or pathway that their identifiers have in BiGG, VMH, KEGG or MetaCyc, so a group may be only a fragment of its pathway.

1. Undecaprenyl-diphosphate phosphohydrolase (rxn03901_c0), EC 3.6.1.27
   H2O + Bactoprenyl diphosphate => Undecaprenylphosphate + H+ + Phosphate  (cytosol)
   Genes: kb|g.392.peg.2067 or kb|g.392.peg.1678

2. UDPMurAc(oyl-L-Ala-D-gamma-Glu-L-Lys-D-Ala-D-Ala):undecaprenyl- (rxn03904_c0), EC 2.7.8.13
   UDP-N-acetylmuramoyl-L-alanyl-D-glutamyl-6-carboxy-L-lysyl-D-alanyl- D-alanine + Undecaprenylphosphate <=> UMP + Undecaprenyl-diphospho-N-acetylmuramoyl-L-alanyl-D-glutamyl-meso-2-6-diaminopimeloyl-D-alanyl-D-alanine  (cytosol)
   Genes: kb|g.392.peg.201

3. UDPMurAc(oyl-L-Ala-D-gamma-Glu-L-Lys-D-Ala-D-Ala):undecaprenyl- (rxn03903_c0), EC 2.7.8.13
   Undecaprenylphosphate + UDPMurAc(oyl-L-Ala-D-gamma-Glu-L-Lys-D-Ala-D-Ala) <=> UMP + MurAc(oyl-L-Ala-D-gamma-Glu-L-Lys-D-Ala-D-Ala)-diphospho- undecaprenol  (cytosol)
   Genes: kb|g.392.peg.201

4. UDP-N-acetylglucosamine-N-acetylmuramyl-(pentapeptide)pyrophosphoryl-undecaprenol N-acetylglucosamine transferase (rxn03933_c0), EC 2.4.1.227
   UDP-N-acetylglucosamine + MurAc(oyl-L-Ala-D-gamma-Glu-L-Lys-D-Ala-D-Ala)-diphospho- undecaprenol <=> Undecaprenyl-diphospho-N-acetylmuramoyl-(N-acetylglucosamine)-L-alanyl-gamma-D-glutamyl-L-lysyl-D-alanyl-D-alanine + UDP  (cytosol)
   Genes: kb|g.392.peg.437

5. Undecaprenyl-diphospho-N-acetylmuramoyl-(N-acetylglucosamine)- (rxn03407_c0), EC 6.3.1.2
   NH3 + ATP + Undecaprenyl-diphospho-N-acetylmuramoyl-(N-acetylglucosamine)-L-alanyl-gamma-D-glutamyl-L-lysyl-D-alanyl-D-alanine => ADP + H+ + Undecaprenyl-diphospho-N-acetylmuramoyl-(N-acetylglucosamine)-L-alanyl-D-isoglutaminyl-L-lysyl-D-alanyl-D-alanine + Phosphate  (cytosol)
   Genes: kb|g.392.peg.1441

6. UDP-N-acetylglucosamine-N-acetylmuramyl-(pentapeptide)pyrophosphoryl-undecaprenol N-acetylglucosamine transferase (rxn03408_c0), EC 2.4.1.227
   UDP-N-acetylglucosamine + Undecaprenyl-diphospho-N-acetylmuramoyl-L-alanyl-D-glutamyl-meso-2-6-diaminopimeloyl-D-alanyl-D-alanine <=> Undecaprenyl-diphospho-N-acetylmuramoyl--N-acetylglucosamine-L-ala-D-glu-meso-2-6-diaminopimeloyl-D-ala-D-ala + UDP  (cytosol)
   Genes: kb|g.392.peg.437

Genes: kb|g.392.peg.1441, kb|g.392.peg.2067, kb|g.392.peg.1678, kb|g.392.peg.437, kb|g.392.peg.201